One subsystem of The Consensus Genome-Scale Metabolic Model of Yeast (tkn-tub/bioelectrodynamics), a genome-scale metabolic model of Saccharomyces cerevisiae S288C: 4 reactions and 3 genes.

1. 2-methylcitrate synthase, EC 2.3.3.1
   H2O + oxaloacetate + propionyl-CoA => 2-methylcitrate + CoA + H+  (mitochondrion)
   Genes: CIT3

2. aconitase, EC 4.2.1.79
   2-methylcitrate <=> (2S,3R)-3-hydroxybutane-1,2,3-tricarboxylic acid  (mitochondrion)
   Genes: PDH1

3. methylisocitrate lyase, EC 4.1.3.30
   (2S,3R)-3-hydroxybutane-1,2,3-tricarboxylic acid => pyruvate + succinate  (mitochondrion)
   Genes: ICL2

4. methylglyoxal synthase
   dihydroxyacetone phosphate => methylglyoxal + phosphate  (cytoplasm)

Subsystem: Propanoate metabolism